Reactions with no subsystem in an organism or community that the file does not name (part 94 of 106)
Subsystem of modelKMX_Inulinase (edkerk/pcSecYeastSpecies), a genome-scale metabolic model of an organism or community that the file does not name. It holds 17131 reactions and 738 genes.

16204. r_KLMA_20562_peptide_translation
   493 ATP + 986 H2O + 493 GTP + 14 Val-tRNA(Val) + 19 Ile-tRNA(Ile) + 17 Leu-tRNA(Leu) + Trp-tRNA(Trp) + 8 Met-tRNA(Met) + 3 Cys-tRNA(Cys) + 7 His-tRNA(His) + 10 Tyr-tRNA(Tyr) + 12 Ala-tRNA(Ala) + 16 Asn-tRNA(Asn) + 13 Gln-tRNA(Gln) + 11 Gly-tRNA(Gly) + 10 Lys-tRNA(Lys) + 11 Phe-tRNA(Phe) + 13 Pro-tRNA(Pro) + 24 Ser-tRNA(Ser) + 19 Thr-tRNA(Thr) + 12 Asp-tRNA(Asp) + 11 s_0428 + 15 s_0748 → 986 H+ + 493 ADP + 986 phosphate + 493 GDP + 14 tRNA(Val), cytoplasmic + 19 tRNA(Ile), cytoplasmic + 17 tRNA(Leu), cytoplasmic + tRNA(Trp), cytoplasmic + 8 tRNA(Met), cytoplasmic + 3 tRNA(Cys), cytoplasmic + 7 tRNA(His), cytoplasmic + 10 tRNA(Tyr), cytoplasmic + 12 tRNA(Ala), cytoplasmic + 16 tRNA(Asn), cytoplasmic + 13 tRNA(Gln), cytoplasmic + 11 tRNA(Gly), cytoplasmic + 10 tRNA(Lys), cytoplasmic + 11 tRNA(Phe), cytoplasmic + 13 tRNA(Pro), cytoplasmic + 24 tRNA(Ser), cytoplasmic + 19 tRNA(Thr), cytoplasmic + 12 tRNA(Asp), cytoplasmic + 11 s_1583 + 15 s_1591 + KLMA 20562 peptide  (cytoplasm)

16205. r_KLMA_20650_peptide_translation
   701 ATP + 1402 H2O + 701 GTP + 18 Val-tRNA(Val) + 22 Ile-tRNA(Ile) + 36 Leu-tRNA(Leu) + 2 Trp-tRNA(Trp) + 15 Met-tRNA(Met) + 7 Cys-tRNA(Cys) + 5 His-tRNA(His) + 7 Tyr-tRNA(Tyr) + 20 Ala-tRNA(Ala) + 16 Asn-tRNA(Asn) + 16 Gln-tRNA(Gln) + 24 Gly-tRNA(Gly) + 26 Lys-tRNA(Lys) + 17 Phe-tRNA(Phe) + 12 Pro-tRNA(Pro) + 27 Ser-tRNA(Ser) + 21 Thr-tRNA(Thr) + 27 Asp-tRNA(Asp) + 8 s_0428 + 24 s_0748 → 1402 H+ + 701 ADP + 1402 phosphate + 701 GDP + 18 tRNA(Val), cytoplasmic + 22 tRNA(Ile), cytoplasmic + 36 tRNA(Leu), cytoplasmic + 2 tRNA(Trp), cytoplasmic + 15 tRNA(Met), cytoplasmic + 7 tRNA(Cys), cytoplasmic + 5 tRNA(His), cytoplasmic + 7 tRNA(Tyr), cytoplasmic + 20 tRNA(Ala), cytoplasmic + 16 tRNA(Asn), cytoplasmic + 16 tRNA(Gln), cytoplasmic + 24 tRNA(Gly), cytoplasmic + 26 tRNA(Lys), cytoplasmic + 17 tRNA(Phe), cytoplasmic + 12 tRNA(Pro), cytoplasmic + 27 tRNA(Ser), cytoplasmic + 21 tRNA(Thr), cytoplasmic + 27 tRNA(Asp), cytoplasmic + 8 s_1583 + 24 s_1591 + KLMA 20650 peptide  (cytoplasm)

16206. r_KLMA_20651_peptide_translation
   627 ATP + 1254 H2O + 627 GTP + 30 Val-tRNA(Val) + 9 Ile-tRNA(Ile) + 17 Leu-tRNA(Leu) + 3 Trp-tRNA(Trp) + 4 Met-tRNA(Met) + His-tRNA(His) + Tyr-tRNA(Tyr) + 13 Ala-tRNA(Ala) + 20 Asn-tRNA(Asn) + 15 Gln-tRNA(Gln) + 4 Gly-tRNA(Gly) + 37 Lys-tRNA(Lys) + 7 Phe-tRNA(Phe) + 12 Pro-tRNA(Pro) + 26 Ser-tRNA(Ser) + 24 Thr-tRNA(Thr) + 13 Asp-tRNA(Asp) + 7 s_0428 + 70 s_0748 → 1254 H+ + 627 ADP + 1254 phosphate + 627 GDP + 30 tRNA(Val), cytoplasmic + 9 tRNA(Ile), cytoplasmic + 17 tRNA(Leu), cytoplasmic + 3 tRNA(Trp), cytoplasmic + 4 tRNA(Met), cytoplasmic + tRNA(His), cytoplasmic + tRNA(Tyr), cytoplasmic + 13 tRNA(Ala), cytoplasmic + 20 tRNA(Asn), cytoplasmic + 15 tRNA(Gln), cytoplasmic + 4 tRNA(Gly), cytoplasmic + 37 tRNA(Lys), cytoplasmic + 7 tRNA(Phe), cytoplasmic + 12 tRNA(Pro), cytoplasmic + 26 tRNA(Ser), cytoplasmic + 24 tRNA(Thr), cytoplasmic + 13 tRNA(Asp), cytoplasmic + 7 s_1583 + 70 s_1591 + KLMA 20651 peptide  (cytoplasm)

16207. r_KLMA_20667_peptide_translation
   1105 ATP + 2210 H2O + 1105 GTP + 33 Val-tRNA(Val) + 25 Ile-tRNA(Ile) + 48 Leu-tRNA(Leu) + 12 Trp-tRNA(Trp) + 10 Met-tRNA(Met) + 15 Cys-tRNA(Cys) + 6 His-tRNA(His) + 18 Tyr-tRNA(Tyr) + 23 Ala-tRNA(Ala) + 38 Asn-tRNA(Asn) + 21 Gln-tRNA(Gln) + 24 Gly-tRNA(Gly) + 45 Lys-tRNA(Lys) + 40 Phe-tRNA(Phe) + 18 Pro-tRNA(Pro) + 42 Ser-tRNA(Ser) + 30 Thr-tRNA(Thr) + 42 Asp-tRNA(Asp) + 19 s_0428 + 43 s_0748 → 2210 H+ + 1105 ADP + 2210 phosphate + 1105 GDP + 33 tRNA(Val), cytoplasmic + 25 tRNA(Ile), cytoplasmic + 48 tRNA(Leu), cytoplasmic + 12 tRNA(Trp), cytoplasmic + 10 tRNA(Met), cytoplasmic + 15 tRNA(Cys), cytoplasmic + 6 tRNA(His), cytoplasmic + 18 tRNA(Tyr), cytoplasmic + 23 tRNA(Ala), cytoplasmic + 38 tRNA(Asn), cytoplasmic + 21 tRNA(Gln), cytoplasmic + 24 tRNA(Gly), cytoplasmic + 45 tRNA(Lys), cytoplasmic + 40 tRNA(Phe), cytoplasmic + 18 tRNA(Pro), cytoplasmic + 42 tRNA(Ser), cytoplasmic + 30 tRNA(Thr), cytoplasmic + 42 tRNA(Asp), cytoplasmic + 19 s_1583 + 43 s_1591 + KLMA 20667 peptide  (cytoplasm)

16208. r_KLMA_20714_peptide_translation
   1069 ATP + 2138 H2O + 1069 GTP + 30 Val-tRNA(Val) + 35 Ile-tRNA(Ile) + 32 Leu-tRNA(Leu) + 48 Met-tRNA(Met) + 4 Cys-tRNA(Cys) + 5 His-tRNA(His) + 6 Tyr-tRNA(Tyr) + 32 Ala-tRNA(Ala) + 26 Asn-tRNA(Asn) + 40 Gln-tRNA(Gln) + 46 Gly-tRNA(Gly) + 48 Lys-tRNA(Lys) + 24 Phe-tRNA(Phe) + 21 Pro-tRNA(Pro) + 39 Ser-tRNA(Ser) + 31 Thr-tRNA(Thr) + 24 Asp-tRNA(Asp) + 14 s_0428 + 29 s_0748 → 2138 H+ + 1069 ADP + 2138 phosphate + 1069 GDP + 30 tRNA(Val), cytoplasmic + 35 tRNA(Ile), cytoplasmic + 32 tRNA(Leu), cytoplasmic + 48 tRNA(Met), cytoplasmic + 4 tRNA(Cys), cytoplasmic + 5 tRNA(His), cytoplasmic + 6 tRNA(Tyr), cytoplasmic + 32 tRNA(Ala), cytoplasmic + 26 tRNA(Asn), cytoplasmic + 40 tRNA(Gln), cytoplasmic + 46 tRNA(Gly), cytoplasmic + 48 tRNA(Lys), cytoplasmic + 24 tRNA(Phe), cytoplasmic + 21 tRNA(Pro), cytoplasmic + 39 tRNA(Ser), cytoplasmic + 31 tRNA(Thr), cytoplasmic + 24 tRNA(Asp), cytoplasmic + 14 s_1583 + 29 s_1591 + KLMA 20714 peptide  (cytoplasm)

16209. r_KLMA_30033_peptide_translation
   2043 ATP + 4086 H2O + 2043 GTP + 72 Val-tRNA(Val) + 59 Ile-tRNA(Ile) + 99 Leu-tRNA(Leu) + 6 Trp-tRNA(Trp) + 13 Met-tRNA(Met) + 7 Cys-tRNA(Cys) + 17 His-tRNA(His) + 30 Tyr-tRNA(Tyr) + 59 Ala-tRNA(Ala) + 55 Asn-tRNA(Asn) + 43 Gln-tRNA(Gln) + 72 Gly-tRNA(Gly) + 78 Lys-tRNA(Lys) + 59 Phe-tRNA(Phe) + 54 Pro-tRNA(Pro) + 61 Ser-tRNA(Ser) + 54 Thr-tRNA(Thr) + 77 Asp-tRNA(Asp) + 31 s_0428 + 75 s_0748 → 4086 H+ + 2043 ADP + 4086 phosphate + 2043 GDP + 72 tRNA(Val), cytoplasmic + 59 tRNA(Ile), cytoplasmic + 99 tRNA(Leu), cytoplasmic + 6 tRNA(Trp), cytoplasmic + 13 tRNA(Met), cytoplasmic + 7 tRNA(Cys), cytoplasmic + 17 tRNA(His), cytoplasmic + 30 tRNA(Tyr), cytoplasmic + 59 tRNA(Ala), cytoplasmic + 55 tRNA(Asn), cytoplasmic + 43 tRNA(Gln), cytoplasmic + 72 tRNA(Gly), cytoplasmic + 78 tRNA(Lys), cytoplasmic + 59 tRNA(Phe), cytoplasmic + 54 tRNA(Pro), cytoplasmic + 61 tRNA(Ser), cytoplasmic + 54 tRNA(Thr), cytoplasmic + 77 tRNA(Asp), cytoplasmic + 31 s_1583 + 75 s_1591 + KLMA 30033 peptide  (cytoplasm)

16210. r_KLMA_30095_peptide_translation
   309 ATP + 618 H2O + 309 GTP + 13 Val-tRNA(Val) + Ile-tRNA(Ile) + 11 Leu-tRNA(Leu) + 6 Met-tRNA(Met) + His-tRNA(His) + 3 Tyr-tRNA(Tyr) + 13 Ala-tRNA(Ala) + 4 Asn-tRNA(Asn) + Gln-tRNA(Gln) + 19 Gly-tRNA(Gly) + 28 Lys-tRNA(Lys) + 4 Phe-tRNA(Phe) + 7 Pro-tRNA(Pro) + 15 Ser-tRNA(Ser) + 11 Thr-tRNA(Thr) + 5 Asp-tRNA(Asp) + 8 s_0428 + 4 s_0748 → 618 H+ + 309 ADP + 618 phosphate + 309 GDP + 13 tRNA(Val), cytoplasmic + tRNA(Ile), cytoplasmic + 11 tRNA(Leu), cytoplasmic + 6 tRNA(Met), cytoplasmic + tRNA(His), cytoplasmic + 3 tRNA(Tyr), cytoplasmic + 13 tRNA(Ala), cytoplasmic + 4 tRNA(Asn), cytoplasmic + tRNA(Gln), cytoplasmic + 19 tRNA(Gly), cytoplasmic + 28 tRNA(Lys), cytoplasmic + 4 tRNA(Phe), cytoplasmic + 7 tRNA(Pro), cytoplasmic + 15 tRNA(Ser), cytoplasmic + 11 tRNA(Thr), cytoplasmic + 5 tRNA(Asp), cytoplasmic + 8 s_1583 + 4 s_1591 + KLMA 30095 peptide  (cytoplasm)

16211. r_KLMA_30117_peptide_translation
   1417 ATP + 2834 H2O + 1417 GTP + 54 Val-tRNA(Val) + 53 Ile-tRNA(Ile) + 89 Leu-tRNA(Leu) + 4 Trp-tRNA(Trp) + 25 Met-tRNA(Met) + 12 Cys-tRNA(Cys) + 13 His-tRNA(His) + 16 Tyr-tRNA(Tyr) + 35 Ala-tRNA(Ala) + 48 Asn-tRNA(Asn) + 26 Gln-tRNA(Gln) + 18 Gly-tRNA(Gly) + 45 Lys-tRNA(Lys) + 25 Phe-tRNA(Phe) + 24 Pro-tRNA(Pro) + 60 Ser-tRNA(Ser) + 32 Thr-tRNA(Thr) + 54 Asp-tRNA(Asp) + 30 s_0428 + 45 s_0748 → 2834 H+ + 1417 ADP + 2834 phosphate + 1417 GDP + 54 tRNA(Val), cytoplasmic + 53 tRNA(Ile), cytoplasmic + 89 tRNA(Leu), cytoplasmic + 4 tRNA(Trp), cytoplasmic + 25 tRNA(Met), cytoplasmic + 12 tRNA(Cys), cytoplasmic + 13 tRNA(His), cytoplasmic + 16 tRNA(Tyr), cytoplasmic + 35 tRNA(Ala), cytoplasmic + 48 tRNA(Asn), cytoplasmic + 26 tRNA(Gln), cytoplasmic + 18 tRNA(Gly), cytoplasmic + 45 tRNA(Lys), cytoplasmic + 25 tRNA(Phe), cytoplasmic + 24 tRNA(Pro), cytoplasmic + 60 tRNA(Ser), cytoplasmic + 32 tRNA(Thr), cytoplasmic + 54 tRNA(Asp), cytoplasmic + 30 s_1583 + 45 s_1591 + KLMA 30117 peptide  (cytoplasm)

16212. r_KLMA_30127_peptide_translation
   431 ATP + 862 H2O + 431 GTP + 16 Val-tRNA(Val) + 16 Ile-tRNA(Ile) + 15 Leu-tRNA(Leu) + 2 Trp-tRNA(Trp) + 8 Met-tRNA(Met) + 3 Cys-tRNA(Cys) + His-tRNA(His) + 5 Tyr-tRNA(Tyr) + 13 Ala-tRNA(Ala) + 9 Asn-tRNA(Asn) + 6 Gln-tRNA(Gln) + 19 Gly-tRNA(Gly) + 18 Lys-tRNA(Lys) + 10 Phe-tRNA(Phe) + 2 Pro-tRNA(Pro) + 16 Ser-tRNA(Ser) + 17 Thr-tRNA(Thr) + 17 Asp-tRNA(Asp) + 10 s_0428 + 12 s_0748 → 862 H+ + 431 ADP + 862 phosphate + 431 GDP + 16 tRNA(Val), cytoplasmic + 16 tRNA(Ile), cytoplasmic + 15 tRNA(Leu), cytoplasmic + 2 tRNA(Trp), cytoplasmic + 8 tRNA(Met), cytoplasmic + 3 tRNA(Cys), cytoplasmic + tRNA(His), cytoplasmic + 5 tRNA(Tyr), cytoplasmic + 13 tRNA(Ala), cytoplasmic + 9 tRNA(Asn), cytoplasmic + 6 tRNA(Gln), cytoplasmic + 19 tRNA(Gly), cytoplasmic + 18 tRNA(Lys), cytoplasmic + 10 tRNA(Phe), cytoplasmic + 2 tRNA(Pro), cytoplasmic + 16 tRNA(Ser), cytoplasmic + 17 tRNA(Thr), cytoplasmic + 17 tRNA(Asp), cytoplasmic + 10 s_1583 + 12 s_1591 + KLMA 30127 peptide  (cytoplasm)

16213. r_KLMA_30141_peptide_translation
   401 ATP + 802 H2O + 401 GTP + 23 Val-tRNA(Val) + 6 Ile-tRNA(Ile) + 21 Leu-tRNA(Leu) + 2 Trp-tRNA(Trp) + 2 Met-tRNA(Met) + 3 Cys-tRNA(Cys) + 5 His-tRNA(His) + 10 Tyr-tRNA(Tyr) + 7 Ala-tRNA(Ala) + 12 Asn-tRNA(Asn) + 9 Gln-tRNA(Gln) + 11 Gly-tRNA(Gly) + 8 Lys-tRNA(Lys) + 15 Phe-tRNA(Phe) + 4 Pro-tRNA(Pro) + 12 Ser-tRNA(Ser) + 13 Thr-tRNA(Thr) + 13 Asp-tRNA(Asp) + 13 s_0428 + 11 s_0748 → 802 H+ + 401 ADP + 802 phosphate + 401 GDP + 23 tRNA(Val), cytoplasmic + 6 tRNA(Ile), cytoplasmic + 21 tRNA(Leu), cytoplasmic + 2 tRNA(Trp), cytoplasmic + 2 tRNA(Met), cytoplasmic + 3 tRNA(Cys), cytoplasmic + 5 tRNA(His), cytoplasmic + 10 tRNA(Tyr), cytoplasmic + 7 tRNA(Ala), cytoplasmic + 12 tRNA(Asn), cytoplasmic + 9 tRNA(Gln), cytoplasmic + 11 tRNA(Gly), cytoplasmic + 8 tRNA(Lys), cytoplasmic + 15 tRNA(Phe), cytoplasmic + 4 tRNA(Pro), cytoplasmic + 12 tRNA(Ser), cytoplasmic + 13 tRNA(Thr), cytoplasmic + 13 tRNA(Asp), cytoplasmic + 13 s_1583 + 11 s_1591 + KLMA 30141 peptide  (cytoplasm)

16214. r_KLMA_30171_peptide_translation
   1241 ATP + 2482 H2O + 1241 GTP + 29 Val-tRNA(Val) + 57 Ile-tRNA(Ile) + 69 Leu-tRNA(Leu) + 3 Trp-tRNA(Trp) + 13 Met-tRNA(Met) + 2 Cys-tRNA(Cys) + 11 His-tRNA(His) + 24 Tyr-tRNA(Tyr) + 20 Ala-tRNA(Ala) + 37 Asn-tRNA(Asn) + 35 Gln-tRNA(Gln) + 20 Gly-tRNA(Gly) + 52 Lys-tRNA(Lys) + 29 Phe-tRNA(Phe) + 25 Pro-tRNA(Pro) + 66 Ser-tRNA(Ser) + 25 Thr-tRNA(Thr) + 37 Asp-tRNA(Asp) + 27 s_0428 + 39 s_0748 → 2482 H+ + 1241 ADP + 2482 phosphate + 1241 GDP + 29 tRNA(Val), cytoplasmic + 57 tRNA(Ile), cytoplasmic + 69 tRNA(Leu), cytoplasmic + 3 tRNA(Trp), cytoplasmic + 13 tRNA(Met), cytoplasmic + 2 tRNA(Cys), cytoplasmic + 11 tRNA(His), cytoplasmic + 24 tRNA(Tyr), cytoplasmic + 20 tRNA(Ala), cytoplasmic + 37 tRNA(Asn), cytoplasmic + 35 tRNA(Gln), cytoplasmic + 20 tRNA(Gly), cytoplasmic + 52 tRNA(Lys), cytoplasmic + 29 tRNA(Phe), cytoplasmic + 25 tRNA(Pro), cytoplasmic + 66 tRNA(Ser), cytoplasmic + 25 tRNA(Thr), cytoplasmic + 37 tRNA(Asp), cytoplasmic + 27 s_1583 + 39 s_1591 + KLMA 30171 peptide  (cytoplasm)

16215. r_KLMA_30180_peptide_translation
   485 ATP + 970 H2O + 485 GTP + 9 Val-tRNA(Val) + 10 Ile-tRNA(Ile) + 17 Leu-tRNA(Leu) + 2 Trp-tRNA(Trp) + 3 Met-tRNA(Met) + 4 His-tRNA(His) + 3 Tyr-tRNA(Tyr) + 26 Ala-tRNA(Ala) + 12 Asn-tRNA(Asn) + 10 Gln-tRNA(Gln) + 13 Gly-tRNA(Gly) + 17 Lys-tRNA(Lys) + 9 Phe-tRNA(Phe) + 6 Pro-tRNA(Pro) + 18 Ser-tRNA(Ser) + 7 Thr-tRNA(Thr) + 26 Asp-tRNA(Asp) + 10 s_0428 + 40 s_0748 → 970 H+ + 485 ADP + 970 phosphate + 485 GDP + 9 tRNA(Val), cytoplasmic + 10 tRNA(Ile), cytoplasmic + 17 tRNA(Leu), cytoplasmic + 2 tRNA(Trp), cytoplasmic + 3 tRNA(Met), cytoplasmic + 4 tRNA(His), cytoplasmic + 3 tRNA(Tyr), cytoplasmic + 26 tRNA(Ala), cytoplasmic + 12 tRNA(Asn), cytoplasmic + 10 tRNA(Gln), cytoplasmic + 13 tRNA(Gly), cytoplasmic + 17 tRNA(Lys), cytoplasmic + 9 tRNA(Phe), cytoplasmic + 6 tRNA(Pro), cytoplasmic + 18 tRNA(Ser), cytoplasmic + 7 tRNA(Thr), cytoplasmic + 26 tRNA(Asp), cytoplasmic + 10 s_1583 + 40 s_1591 + KLMA 30180 peptide  (cytoplasm)

16216. r_KLMA_30206_peptide_translation
   377 ATP + 754 H2O + 377 GTP + 15 Val-tRNA(Val) + 16 Ile-tRNA(Ile) + 22 Leu-tRNA(Leu) + 2 Trp-tRNA(Trp) + 4 Met-tRNA(Met) + 2 Cys-tRNA(Cys) + His-tRNA(His) + 6 Tyr-tRNA(Tyr) + 8 Ala-tRNA(Ala) + 13 Asn-tRNA(Asn) + 13 Gln-tRNA(Gln) + 6 Gly-tRNA(Gly) + 7 Lys-tRNA(Lys) + 11 Phe-tRNA(Phe) + 4 Pro-tRNA(Pro) + 14 Ser-tRNA(Ser) + 11 Thr-tRNA(Thr) + 11 Asp-tRNA(Asp) + 6 s_0428 + 16 s_0748 → 754 H+ + 377 ADP + 754 phosphate + 377 GDP + 15 tRNA(Val), cytoplasmic + 16 tRNA(Ile), cytoplasmic + 22 tRNA(Leu), cytoplasmic + 2 tRNA(Trp), cytoplasmic + 4 tRNA(Met), cytoplasmic + 2 tRNA(Cys), cytoplasmic + tRNA(His), cytoplasmic + 6 tRNA(Tyr), cytoplasmic + 8 tRNA(Ala), cytoplasmic + 13 tRNA(Asn), cytoplasmic + 13 tRNA(Gln), cytoplasmic + 6 tRNA(Gly), cytoplasmic + 7 tRNA(Lys), cytoplasmic + 11 tRNA(Phe), cytoplasmic + 4 tRNA(Pro), cytoplasmic + 14 tRNA(Ser), cytoplasmic + 11 tRNA(Thr), cytoplasmic + 11 tRNA(Asp), cytoplasmic + 6 s_1583 + 16 s_1591 + KLMA 30206 peptide  (cytoplasm)

16217. r_KLMA_30210_peptide_translation
   3427 ATP + 6854 H2O + 3427 GTP + 85 Val-tRNA(Val) + 134 Ile-tRNA(Ile) + 162 Leu-tRNA(Leu) + 16 Trp-tRNA(Trp) + 42 Met-tRNA(Met) + 56 Cys-tRNA(Cys) + 56 His-tRNA(His) + 68 Tyr-tRNA(Tyr) + 57 Ala-tRNA(Ala) + 99 Asn-tRNA(Asn) + 68 Gln-tRNA(Gln) + 62 Gly-tRNA(Gly) + 107 Lys-tRNA(Lys) + 118 Phe-tRNA(Phe) + 58 Pro-tRNA(Pro) + 172 Ser-tRNA(Ser) + 92 Thr-tRNA(Thr) + 87 Asp-tRNA(Asp) + 75 s_0428 + 99 s_0748 → 6854 H+ + 3427 ADP + 6854 phosphate + 3427 GDP + 85 tRNA(Val), cytoplasmic + 134 tRNA(Ile), cytoplasmic + 162 tRNA(Leu), cytoplasmic + 16 tRNA(Trp), cytoplasmic + 42 tRNA(Met), cytoplasmic + 56 tRNA(Cys), cytoplasmic + 56 tRNA(His), cytoplasmic + 68 tRNA(Tyr), cytoplasmic + 57 tRNA(Ala), cytoplasmic + 99 tRNA(Asn), cytoplasmic + 68 tRNA(Gln), cytoplasmic + 62 tRNA(Gly), cytoplasmic + 107 tRNA(Lys), cytoplasmic + 118 tRNA(Phe), cytoplasmic + 58 tRNA(Pro), cytoplasmic + 172 tRNA(Ser), cytoplasmic + 92 tRNA(Thr), cytoplasmic + 87 tRNA(Asp), cytoplasmic + 75 s_1583 + 99 s_1591 + KLMA 30210 peptide  (cytoplasm)

16218. r_KLMA_30248_peptide_translation
   419 ATP + 838 H2O + 419 GTP + 14 Val-tRNA(Val) + 13 Ile-tRNA(Ile) + 21 Leu-tRNA(Leu) + 3 Trp-tRNA(Trp) + 6 Met-tRNA(Met) + 5 Cys-tRNA(Cys) + His-tRNA(His) + 6 Tyr-tRNA(Tyr) + 9 Ala-tRNA(Ala) + 14 Asn-tRNA(Asn) + 6 Gln-tRNA(Gln) + 10 Gly-tRNA(Gly) + 14 Lys-tRNA(Lys) + 11 Phe-tRNA(Phe) + 7 Pro-tRNA(Pro) + 22 Ser-tRNA(Ser) + 16 Thr-tRNA(Thr) + 12 Asp-tRNA(Asp) + 7 s_0428 + 12 s_0748 → 838 H+ + 419 ADP + 838 phosphate + 419 GDP + 14 tRNA(Val), cytoplasmic + 13 tRNA(Ile), cytoplasmic + 21 tRNA(Leu), cytoplasmic + 3 tRNA(Trp), cytoplasmic + 6 tRNA(Met), cytoplasmic + 5 tRNA(Cys), cytoplasmic + tRNA(His), cytoplasmic + 6 tRNA(Tyr), cytoplasmic + 9 tRNA(Ala), cytoplasmic + 14 tRNA(Asn), cytoplasmic + 6 tRNA(Gln), cytoplasmic + 10 tRNA(Gly), cytoplasmic + 14 tRNA(Lys), cytoplasmic + 11 tRNA(Phe), cytoplasmic + 7 tRNA(Pro), cytoplasmic + 22 tRNA(Ser), cytoplasmic + 16 tRNA(Thr), cytoplasmic + 12 tRNA(Asp), cytoplasmic + 7 s_1583 + 12 s_1591 + KLMA 30248 peptide  (cytoplasm)

16219. r_KLMA_30270_peptide_translation
   1337 ATP + 2674 H2O + 1337 GTP + 30 Val-tRNA(Val) + 40 Ile-tRNA(Ile) + 65 Leu-tRNA(Leu) + 7 Trp-tRNA(Trp) + 8 Met-tRNA(Met) + 3 Cys-tRNA(Cys) + 14 His-tRNA(His) + 12 Tyr-tRNA(Tyr) + 32 Ala-tRNA(Ala) + 48 Asn-tRNA(Asn) + 35 Gln-tRNA(Gln) + 29 Gly-tRNA(Gly) + 44 Lys-tRNA(Lys) + 23 Phe-tRNA(Phe) + 26 Pro-tRNA(Pro) + 68 Ser-tRNA(Ser) + 33 Thr-tRNA(Thr) + 47 Asp-tRNA(Asp) + 36 s_0428 + 68 s_0748 → 2674 H+ + 1337 ADP + 2674 phosphate + 1337 GDP + 30 tRNA(Val), cytoplasmic + 40 tRNA(Ile), cytoplasmic + 65 tRNA(Leu), cytoplasmic + 7 tRNA(Trp), cytoplasmic + 8 tRNA(Met), cytoplasmic + 3 tRNA(Cys), cytoplasmic + 14 tRNA(His), cytoplasmic + 12 tRNA(Tyr), cytoplasmic + 32 tRNA(Ala), cytoplasmic + 48 tRNA(Asn), cytoplasmic + 35 tRNA(Gln), cytoplasmic + 29 tRNA(Gly), cytoplasmic + 44 tRNA(Lys), cytoplasmic + 23 tRNA(Phe), cytoplasmic + 26 tRNA(Pro), cytoplasmic + 68 tRNA(Ser), cytoplasmic + 33 tRNA(Thr), cytoplasmic + 47 tRNA(Asp), cytoplasmic + 36 s_1583 + 68 s_1591 + KLMA 30270 peptide  (cytoplasm)

16220. r_KLMA_30340_peptide_translation
   1287 ATP + 2574 H2O + 1287 GTP + 30 Val-tRNA(Val) + 33 Ile-tRNA(Ile) + 56 Leu-tRNA(Leu) + 4 Trp-tRNA(Trp) + 14 Met-tRNA(Met) + 3 Cys-tRNA(Cys) + 15 His-tRNA(His) + 16 Tyr-tRNA(Tyr) + 28 Ala-tRNA(Ala) + 33 Asn-tRNA(Asn) + 25 Gln-tRNA(Gln) + 21 Gly-tRNA(Gly) + 66 Lys-tRNA(Lys) + 24 Phe-tRNA(Phe) + 47 Pro-tRNA(Pro) + 80 Ser-tRNA(Ser) + 38 Thr-tRNA(Thr) + 39 Asp-tRNA(Asp) + 18 s_0428 + 53 s_0748 → 2574 H+ + 1287 ADP + 2574 phosphate + 1287 GDP + 30 tRNA(Val), cytoplasmic + 33 tRNA(Ile), cytoplasmic + 56 tRNA(Leu), cytoplasmic + 4 tRNA(Trp), cytoplasmic + 14 tRNA(Met), cytoplasmic + 3 tRNA(Cys), cytoplasmic + 15 tRNA(His), cytoplasmic + 16 tRNA(Tyr), cytoplasmic + 28 tRNA(Ala), cytoplasmic + 33 tRNA(Asn), cytoplasmic + 25 tRNA(Gln), cytoplasmic + 21 tRNA(Gly), cytoplasmic + 66 tRNA(Lys), cytoplasmic + 24 tRNA(Phe), cytoplasmic + 47 tRNA(Pro), cytoplasmic + 80 tRNA(Ser), cytoplasmic + 38 tRNA(Thr), cytoplasmic + 39 tRNA(Asp), cytoplasmic + 18 s_1583 + 53 s_1591 + KLMA 30340 peptide  (cytoplasm)

16221. r_KLMA_30417_peptide_translation
   1221 ATP + 2442 H2O + 1221 GTP + 45 Val-tRNA(Val) + 26 Ile-tRNA(Ile) + 60 Leu-tRNA(Leu) + 5 Trp-tRNA(Trp) + 13 Met-tRNA(Met) + 4 Cys-tRNA(Cys) + 9 His-tRNA(His) + 14 Tyr-tRNA(Tyr) + 34 Ala-tRNA(Ala) + 46 Asn-tRNA(Asn) + 32 Gln-tRNA(Gln) + 36 Gly-tRNA(Gly) + 59 Lys-tRNA(Lys) + 29 Phe-tRNA(Phe) + 14 Pro-tRNA(Pro) + 67 Ser-tRNA(Ser) + 31 Thr-tRNA(Thr) + 37 Asp-tRNA(Asp) + 14 s_0428 + 35 s_0748 → 2442 H+ + 1221 ADP + 2442 phosphate + 1221 GDP + 45 tRNA(Val), cytoplasmic + 26 tRNA(Ile), cytoplasmic + 60 tRNA(Leu), cytoplasmic + 5 tRNA(Trp), cytoplasmic + 13 tRNA(Met), cytoplasmic + 4 tRNA(Cys), cytoplasmic + 9 tRNA(His), cytoplasmic + 14 tRNA(Tyr), cytoplasmic + 34 tRNA(Ala), cytoplasmic + 46 tRNA(Asn), cytoplasmic + 32 tRNA(Gln), cytoplasmic + 36 tRNA(Gly), cytoplasmic + 59 tRNA(Lys), cytoplasmic + 29 tRNA(Phe), cytoplasmic + 14 tRNA(Pro), cytoplasmic + 67 tRNA(Ser), cytoplasmic + 31 tRNA(Thr), cytoplasmic + 37 tRNA(Asp), cytoplasmic + 14 s_1583 + 35 s_1591 + KLMA 30417 peptide  (cytoplasm)

16222. r_KLMA_30428_peptide_translation
   1329 ATP + 2658 H2O + 1329 GTP + 41 Val-tRNA(Val) + 45 Ile-tRNA(Ile) + 58 Leu-tRNA(Leu) + 10 Trp-tRNA(Trp) + 18 Met-tRNA(Met) + 16 Cys-tRNA(Cys) + 11 His-tRNA(His) + 29 Tyr-tRNA(Tyr) + 34 Ala-tRNA(Ala) + 36 Asn-tRNA(Asn) + 14 Gln-tRNA(Gln) + 35 Gly-tRNA(Gly) + 50 Lys-tRNA(Lys) + 34 Phe-tRNA(Phe) + 31 Pro-tRNA(Pro) + 63 Ser-tRNA(Ser) + 37 Thr-tRNA(Thr) + 43 Asp-tRNA(Asp) + 27 s_0428 + 32 s_0748 → 2658 H+ + 1329 ADP + 2658 phosphate + 1329 GDP + 41 tRNA(Val), cytoplasmic + 45 tRNA(Ile), cytoplasmic + 58 tRNA(Leu), cytoplasmic + 10 tRNA(Trp), cytoplasmic + 18 tRNA(Met), cytoplasmic + 16 tRNA(Cys), cytoplasmic + 11 tRNA(His), cytoplasmic + 29 tRNA(Tyr), cytoplasmic + 34 tRNA(Ala), cytoplasmic + 36 tRNA(Asn), cytoplasmic + 14 tRNA(Gln), cytoplasmic + 35 tRNA(Gly), cytoplasmic + 50 tRNA(Lys), cytoplasmic + 34 tRNA(Phe), cytoplasmic + 31 tRNA(Pro), cytoplasmic + 63 tRNA(Ser), cytoplasmic + 37 tRNA(Thr), cytoplasmic + 43 tRNA(Asp), cytoplasmic + 27 s_1583 + 32 s_1591 + KLMA 30428 peptide  (cytoplasm)

16223. r_KLMA_30483_peptide_translation
   677 ATP + 1354 H2O + 677 GTP + 17 Val-tRNA(Val) + 23 Ile-tRNA(Ile) + 29 Leu-tRNA(Leu) + Trp-tRNA(Trp) + 9 Met-tRNA(Met) + Cys-tRNA(Cys) + 4 His-tRNA(His) + 11 Tyr-tRNA(Tyr) + 28 Ala-tRNA(Ala) + 19 Asn-tRNA(Asn) + 18 Gln-tRNA(Gln) + 21 Gly-tRNA(Gly) + 23 Lys-tRNA(Lys) + 18 Phe-tRNA(Phe) + 16 Pro-tRNA(Pro) + 37 Ser-tRNA(Ser) + 25 Thr-tRNA(Thr) + 9 Asp-tRNA(Asp) + 9 s_0428 + 20 s_0748 → 1354 H+ + 677 ADP + 1354 phosphate + 677 GDP + 17 tRNA(Val), cytoplasmic + 23 tRNA(Ile), cytoplasmic + 29 tRNA(Leu), cytoplasmic + tRNA(Trp), cytoplasmic + 9 tRNA(Met), cytoplasmic + tRNA(Cys), cytoplasmic + 4 tRNA(His), cytoplasmic + 11 tRNA(Tyr), cytoplasmic + 28 tRNA(Ala), cytoplasmic + 19 tRNA(Asn), cytoplasmic + 18 tRNA(Gln), cytoplasmic + 21 tRNA(Gly), cytoplasmic + 23 tRNA(Lys), cytoplasmic + 18 tRNA(Phe), cytoplasmic + 16 tRNA(Pro), cytoplasmic + 37 tRNA(Ser), cytoplasmic + 25 tRNA(Thr), cytoplasmic + 9 tRNA(Asp), cytoplasmic + 9 s_1583 + 20 s_1591 + KLMA 30483 peptide  (cytoplasm)

16224. r_KLMA_30484_peptide_translation
   589 ATP + 1178 H2O + 589 GTP + 15 Val-tRNA(Val) + 10 Ile-tRNA(Ile) + 41 Leu-tRNA(Leu) + Trp-tRNA(Trp) + 3 Met-tRNA(Met) + Cys-tRNA(Cys) + 3 His-tRNA(His) + 13 Tyr-tRNA(Tyr) + 32 Ala-tRNA(Ala) + 17 Asn-tRNA(Asn) + 20 Gln-tRNA(Gln) + 8 Gly-tRNA(Gly) + 16 Lys-tRNA(Lys) + 16 Phe-tRNA(Phe) + 8 Pro-tRNA(Pro) + 24 Ser-tRNA(Ser) + 24 Thr-tRNA(Thr) + 20 Asp-tRNA(Asp) + 3 s_0428 + 19 s_0748 → 1178 H+ + 589 ADP + 1178 phosphate + 589 GDP + 15 tRNA(Val), cytoplasmic + 10 tRNA(Ile), cytoplasmic + 41 tRNA(Leu), cytoplasmic + tRNA(Trp), cytoplasmic + 3 tRNA(Met), cytoplasmic + tRNA(Cys), cytoplasmic + 3 tRNA(His), cytoplasmic + 13 tRNA(Tyr), cytoplasmic + 32 tRNA(Ala), cytoplasmic + 17 tRNA(Asn), cytoplasmic + 20 tRNA(Gln), cytoplasmic + 8 tRNA(Gly), cytoplasmic + 16 tRNA(Lys), cytoplasmic + 16 tRNA(Phe), cytoplasmic + 8 tRNA(Pro), cytoplasmic + 24 tRNA(Ser), cytoplasmic + 24 tRNA(Thr), cytoplasmic + 20 tRNA(Asp), cytoplasmic + 3 s_1583 + 19 s_1591 + KLMA 30484 peptide  (cytoplasm)

16225. r_KLMA_30502_peptide_translation
   2017 ATP + 4034 H2O + 2017 GTP + 89 Val-tRNA(Val) + 68 Ile-tRNA(Ile) + 61 Leu-tRNA(Leu) + Trp-tRNA(Trp) + 13 Met-tRNA(Met) + 3 Cys-tRNA(Cys) + 17 His-tRNA(His) + 17 Tyr-tRNA(Tyr) + 67 Ala-tRNA(Ala) + 49 Asn-tRNA(Asn) + 22 Gln-tRNA(Gln) + 31 Gly-tRNA(Gly) + 64 Lys-tRNA(Lys) + 21 Phe-tRNA(Phe) + 29 Pro-tRNA(Pro) + 153 Ser-tRNA(Ser) + 122 Thr-tRNA(Thr) + 59 Asp-tRNA(Asp) + 15 s_0428 + 107 s_0748 → 4034 H+ + 2017 ADP + 4034 phosphate + 2017 GDP + 89 tRNA(Val), cytoplasmic + 68 tRNA(Ile), cytoplasmic + 61 tRNA(Leu), cytoplasmic + tRNA(Trp), cytoplasmic + 13 tRNA(Met), cytoplasmic + 3 tRNA(Cys), cytoplasmic + 17 tRNA(His), cytoplasmic + 17 tRNA(Tyr), cytoplasmic + 67 tRNA(Ala), cytoplasmic + 49 tRNA(Asn), cytoplasmic + 22 tRNA(Gln), cytoplasmic + 31 tRNA(Gly), cytoplasmic + 64 tRNA(Lys), cytoplasmic + 21 tRNA(Phe), cytoplasmic + 29 tRNA(Pro), cytoplasmic + 153 tRNA(Ser), cytoplasmic + 122 tRNA(Thr), cytoplasmic + 59 tRNA(Asp), cytoplasmic + 15 s_1583 + 107 s_1591 + KLMA 30502 peptide  (cytoplasm)

16226. r_KLMA_30512_peptide_translation
   665 ATP + 1330 H2O + 665 GTP + 20 Val-tRNA(Val) + 18 Ile-tRNA(Ile) + 32 Leu-tRNA(Leu) + 14 Trp-tRNA(Trp) + 9 Met-tRNA(Met) + 4 Cys-tRNA(Cys) + 7 His-tRNA(His) + 18 Tyr-tRNA(Tyr) + 17 Ala-tRNA(Ala) + 14 Asn-tRNA(Asn) + 11 Gln-tRNA(Gln) + 18 Gly-tRNA(Gly) + 18 Lys-tRNA(Lys) + 21 Phe-tRNA(Phe) + 12 Pro-tRNA(Pro) + 21 Ser-tRNA(Ser) + 9 Thr-tRNA(Thr) + 22 Asp-tRNA(Asp) + 19 s_0428 + 28 s_0748 → 1330 H+ + 665 ADP + 1330 phosphate + 665 GDP + 20 tRNA(Val), cytoplasmic + 18 tRNA(Ile), cytoplasmic + 32 tRNA(Leu), cytoplasmic + 14 tRNA(Trp), cytoplasmic + 9 tRNA(Met), cytoplasmic + 4 tRNA(Cys), cytoplasmic + 7 tRNA(His), cytoplasmic + 18 tRNA(Tyr), cytoplasmic + 17 tRNA(Ala), cytoplasmic + 14 tRNA(Asn), cytoplasmic + 11 tRNA(Gln), cytoplasmic + 18 tRNA(Gly), cytoplasmic + 18 tRNA(Lys), cytoplasmic + 21 tRNA(Phe), cytoplasmic + 12 tRNA(Pro), cytoplasmic + 21 tRNA(Ser), cytoplasmic + 9 tRNA(Thr), cytoplasmic + 22 tRNA(Asp), cytoplasmic + 19 s_1583 + 28 s_1591 + KLMA 30512 peptide  (cytoplasm)

16227. r_KLMA_30519_peptide_translation
   1947 ATP + 3894 H2O + 1947 GTP + 76 Val-tRNA(Val) + 77 Ile-tRNA(Ile) + 116 Leu-tRNA(Leu) + 5 Trp-tRNA(Trp) + 17 Met-tRNA(Met) + 8 Cys-tRNA(Cys) + 18 His-tRNA(His) + 28 Tyr-tRNA(Tyr) + 63 Ala-tRNA(Ala) + 50 Asn-tRNA(Asn) + 28 Gln-tRNA(Gln) + 36 Gly-tRNA(Gly) + 74 Lys-tRNA(Lys) + 26 Phe-tRNA(Phe) + 30 Pro-tRNA(Pro) + 79 Ser-tRNA(Ser) + 60 Thr-tRNA(Thr) + 63 Asp-tRNA(Asp) + 42 s_0428 + 77 s_0748 → 3894 H+ + 1947 ADP + 3894 phosphate + 1947 GDP + 76 tRNA(Val), cytoplasmic + 77 tRNA(Ile), cytoplasmic + 116 tRNA(Leu), cytoplasmic + 5 tRNA(Trp), cytoplasmic + 17 tRNA(Met), cytoplasmic + 8 tRNA(Cys), cytoplasmic + 18 tRNA(His), cytoplasmic + 28 tRNA(Tyr), cytoplasmic + 63 tRNA(Ala), cytoplasmic + 50 tRNA(Asn), cytoplasmic + 28 tRNA(Gln), cytoplasmic + 36 tRNA(Gly), cytoplasmic + 74 tRNA(Lys), cytoplasmic + 26 tRNA(Phe), cytoplasmic + 30 tRNA(Pro), cytoplasmic + 79 tRNA(Ser), cytoplasmic + 60 tRNA(Thr), cytoplasmic + 63 tRNA(Asp), cytoplasmic + 42 s_1583 + 77 s_1591 + KLMA 30519 peptide  (cytoplasm)

16228. r_KLMA_30546_peptide_translation
   1091 ATP + 2182 H2O + 1091 GTP + 45 Val-tRNA(Val) + 35 Ile-tRNA(Ile) + 51 Leu-tRNA(Leu) + Trp-tRNA(Trp) + 4 Met-tRNA(Met) + 3 Cys-tRNA(Cys) + 11 His-tRNA(His) + 10 Tyr-tRNA(Tyr) + 57 Ala-tRNA(Ala) + 30 Asn-tRNA(Asn) + 11 Gln-tRNA(Gln) + 29 Gly-tRNA(Gly) + 47 Lys-tRNA(Lys) + 22 Phe-tRNA(Phe) + 22 Pro-tRNA(Pro) + 37 Ser-tRNA(Ser) + 28 Thr-tRNA(Thr) + 48 Asp-tRNA(Asp) + 13 s_0428 + 41 s_0748 → 2182 H+ + 1091 ADP + 2182 phosphate + 1091 GDP + 45 tRNA(Val), cytoplasmic + 35 tRNA(Ile), cytoplasmic + 51 tRNA(Leu), cytoplasmic + tRNA(Trp), cytoplasmic + 4 tRNA(Met), cytoplasmic + 3 tRNA(Cys), cytoplasmic + 11 tRNA(His), cytoplasmic + 10 tRNA(Tyr), cytoplasmic + 57 tRNA(Ala), cytoplasmic + 30 tRNA(Asn), cytoplasmic + 11 tRNA(Gln), cytoplasmic + 29 tRNA(Gly), cytoplasmic + 47 tRNA(Lys), cytoplasmic + 22 tRNA(Phe), cytoplasmic + 22 tRNA(Pro), cytoplasmic + 37 tRNA(Ser), cytoplasmic + 28 tRNA(Thr), cytoplasmic + 48 tRNA(Asp), cytoplasmic + 13 s_1583 + 41 s_1591 + KLMA 30546 peptide  (cytoplasm)

16229. r_KLMA_30694_peptide_translation
   1723 ATP + 3446 H2O + 1723 GTP + 35 Val-tRNA(Val) + 76 Ile-tRNA(Ile) + 106 Leu-tRNA(Leu) + 6 Trp-tRNA(Trp) + 20 Met-tRNA(Met) + 5 Cys-tRNA(Cys) + 14 His-tRNA(His) + 28 Tyr-tRNA(Tyr) + 26 Ala-tRNA(Ala) + 51 Asn-tRNA(Asn) + 41 Gln-tRNA(Gln) + 15 Gly-tRNA(Gly) + 70 Lys-tRNA(Lys) + 55 Phe-tRNA(Phe) + 24 Pro-tRNA(Pro) + 84 Ser-tRNA(Ser) + 46 Thr-tRNA(Thr) + 67 Asp-tRNA(Asp) + 25 s_0428 + 67 s_0748 → 3446 H+ + 1723 ADP + 3446 phosphate + 1723 GDP + 35 tRNA(Val), cytoplasmic + 76 tRNA(Ile), cytoplasmic + 106 tRNA(Leu), cytoplasmic + 6 tRNA(Trp), cytoplasmic + 20 tRNA(Met), cytoplasmic + 5 tRNA(Cys), cytoplasmic + 14 tRNA(His), cytoplasmic + 28 tRNA(Tyr), cytoplasmic + 26 tRNA(Ala), cytoplasmic + 51 tRNA(Asn), cytoplasmic + 41 tRNA(Gln), cytoplasmic + 15 tRNA(Gly), cytoplasmic + 70 tRNA(Lys), cytoplasmic + 55 tRNA(Phe), cytoplasmic + 24 tRNA(Pro), cytoplasmic + 84 tRNA(Ser), cytoplasmic + 46 tRNA(Thr), cytoplasmic + 67 tRNA(Asp), cytoplasmic + 25 s_1583 + 67 s_1591 + KLMA 30694 peptide  (cytoplasm)

16230. r_KLMA_40137_peptide_translation
   1163 ATP + 2326 H2O + 1163 GTP + 42 Val-tRNA(Val) + 44 Ile-tRNA(Ile) + 77 Leu-tRNA(Leu) + 15 Trp-tRNA(Trp) + 11 Met-tRNA(Met) + 6 Cys-tRNA(Cys) + 10 His-tRNA(His) + 26 Tyr-tRNA(Tyr) + 45 Ala-tRNA(Ala) + 29 Asn-tRNA(Asn) + 17 Gln-tRNA(Gln) + 36 Gly-tRNA(Gly) + 24 Lys-tRNA(Lys) + 32 Phe-tRNA(Phe) + 23 Pro-tRNA(Pro) + 41 Ser-tRNA(Ser) + 33 Thr-tRNA(Thr) + 23 Asp-tRNA(Asp) + 23 s_0428 + 24 s_0748 → 2326 H+ + 1163 ADP + 2326 phosphate + 1163 GDP + 42 tRNA(Val), cytoplasmic + 44 tRNA(Ile), cytoplasmic + 77 tRNA(Leu), cytoplasmic + 15 tRNA(Trp), cytoplasmic + 11 tRNA(Met), cytoplasmic + 6 tRNA(Cys), cytoplasmic + 10 tRNA(His), cytoplasmic + 26 tRNA(Tyr), cytoplasmic + 45 tRNA(Ala), cytoplasmic + 29 tRNA(Asn), cytoplasmic + 17 tRNA(Gln), cytoplasmic + 36 tRNA(Gly), cytoplasmic + 24 tRNA(Lys), cytoplasmic + 32 tRNA(Phe), cytoplasmic + 23 tRNA(Pro), cytoplasmic + 41 tRNA(Ser), cytoplasmic + 33 tRNA(Thr), cytoplasmic + 23 tRNA(Asp), cytoplasmic + 23 s_1583 + 24 s_1591 + KLMA 40137 peptide  (cytoplasm)

16231. r_KLMA_40185_peptide_translation
   607 ATP + 1214 H2O + 607 GTP + 13 Val-tRNA(Val) + 15 Ile-tRNA(Ile) + 39 Leu-tRNA(Leu) + 3 Trp-tRNA(Trp) + 7 Met-tRNA(Met) + 2 Cys-tRNA(Cys) + 6 His-tRNA(His) + 19 Tyr-tRNA(Tyr) + 20 Ala-tRNA(Ala) + 13 Asn-tRNA(Asn) + 12 Gln-tRNA(Gln) + 21 Gly-tRNA(Gly) + 20 Lys-tRNA(Lys) + 18 Phe-tRNA(Phe) + 5 Pro-tRNA(Pro) + 24 Ser-tRNA(Ser) + 12 Thr-tRNA(Thr) + 19 Asp-tRNA(Asp) + 13 s_0428 + 22 s_0748 → 1214 H+ + 607 ADP + 1214 phosphate + 607 GDP + 13 tRNA(Val), cytoplasmic + 15 tRNA(Ile), cytoplasmic + 39 tRNA(Leu), cytoplasmic + 3 tRNA(Trp), cytoplasmic + 7 tRNA(Met), cytoplasmic + 2 tRNA(Cys), cytoplasmic + 6 tRNA(His), cytoplasmic + 19 tRNA(Tyr), cytoplasmic + 20 tRNA(Ala), cytoplasmic + 13 tRNA(Asn), cytoplasmic + 12 tRNA(Gln), cytoplasmic + 21 tRNA(Gly), cytoplasmic + 20 tRNA(Lys), cytoplasmic + 18 tRNA(Phe), cytoplasmic + 5 tRNA(Pro), cytoplasmic + 24 tRNA(Ser), cytoplasmic + 12 tRNA(Thr), cytoplasmic + 19 tRNA(Asp), cytoplasmic + 13 s_1583 + 22 s_1591 + KLMA 40185 peptide  (cytoplasm)

16232. r_KLMA_40289_peptide_translation
   315 ATP + 630 H2O + 315 GTP + 9 Val-tRNA(Val) + 16 Ile-tRNA(Ile) + 15 Leu-tRNA(Leu) + Trp-tRNA(Trp) + 8 Met-tRNA(Met) + 3 Cys-tRNA(Cys) + 3 His-tRNA(His) + 7 Tyr-tRNA(Tyr) + 7 Ala-tRNA(Ala) + 5 Asn-tRNA(Asn) + 6 Gln-tRNA(Gln) + 4 Gly-tRNA(Gly) + 11 Lys-tRNA(Lys) + 6 Phe-tRNA(Phe) + Pro-tRNA(Pro) + 14 Ser-tRNA(Ser) + 9 Thr-tRNA(Thr) + 12 Asp-tRNA(Asp) + 8 s_0428 + 12 s_0748 → 630 H+ + 315 ADP + 630 phosphate + 315 GDP + 9 tRNA(Val), cytoplasmic + 16 tRNA(Ile), cytoplasmic + 15 tRNA(Leu), cytoplasmic + tRNA(Trp), cytoplasmic + 8 tRNA(Met), cytoplasmic + 3 tRNA(Cys), cytoplasmic + 3 tRNA(His), cytoplasmic + 7 tRNA(Tyr), cytoplasmic + 7 tRNA(Ala), cytoplasmic + 5 tRNA(Asn), cytoplasmic + 6 tRNA(Gln), cytoplasmic + 4 tRNA(Gly), cytoplasmic + 11 tRNA(Lys), cytoplasmic + 6 tRNA(Phe), cytoplasmic + tRNA(Pro), cytoplasmic + 14 tRNA(Ser), cytoplasmic + 9 tRNA(Thr), cytoplasmic + 12 tRNA(Asp), cytoplasmic + 8 s_1583 + 12 s_1591 + KLMA 40289 peptide  (cytoplasm)

16233. r_KLMA_40330_peptide_translation
   381 ATP + 762 H2O + 381 GTP + 12 Val-tRNA(Val) + 14 Ile-tRNA(Ile) + 26 Leu-tRNA(Leu) + Trp-tRNA(Trp) + 4 Met-tRNA(Met) + 5 His-tRNA(His) + 6 Tyr-tRNA(Tyr) + 12 Ala-tRNA(Ala) + 9 Asn-tRNA(Asn) + 6 Gln-tRNA(Gln) + 12 Gly-tRNA(Gly) + 14 Lys-tRNA(Lys) + 7 Phe-tRNA(Phe) + 7 Pro-tRNA(Pro) + 13 Ser-tRNA(Ser) + 7 Thr-tRNA(Thr) + 15 Asp-tRNA(Asp) + 5 s_0428 + 15 s_0748 → 762 H+ + 381 ADP + 762 phosphate + 381 GDP + 12 tRNA(Val), cytoplasmic + 14 tRNA(Ile), cytoplasmic + 26 tRNA(Leu), cytoplasmic + tRNA(Trp), cytoplasmic + 4 tRNA(Met), cytoplasmic + 5 tRNA(His), cytoplasmic + 6 tRNA(Tyr), cytoplasmic + 12 tRNA(Ala), cytoplasmic + 9 tRNA(Asn), cytoplasmic + 6 tRNA(Gln), cytoplasmic + 12 tRNA(Gly), cytoplasmic + 14 tRNA(Lys), cytoplasmic + 7 tRNA(Phe), cytoplasmic + 7 tRNA(Pro), cytoplasmic + 13 tRNA(Ser), cytoplasmic + 7 tRNA(Thr), cytoplasmic + 15 tRNA(Asp), cytoplasmic + 5 s_1583 + 15 s_1591 + KLMA 40330 peptide  (cytoplasm)

16234. r_KLMA_40380_peptide_translation
   333 ATP + 666 H2O + 333 GTP + 7 Val-tRNA(Val) + 11 Ile-tRNA(Ile) + 20 Leu-tRNA(Leu) + 3 Trp-tRNA(Trp) + 5 Met-tRNA(Met) + 5 Cys-tRNA(Cys) + 3 His-tRNA(His) + 4 Tyr-tRNA(Tyr) + 5 Ala-tRNA(Ala) + 10 Asn-tRNA(Asn) + 6 Gln-tRNA(Gln) + 8 Gly-tRNA(Gly) + 10 Lys-tRNA(Lys) + 6 Phe-tRNA(Phe) + 16 Pro-tRNA(Pro) + 16 Ser-tRNA(Ser) + 3 Thr-tRNA(Thr) + 10 Asp-tRNA(Asp) + 6 s_0428 + 12 s_0748 → 666 H+ + 333 ADP + 666 phosphate + 333 GDP + 7 tRNA(Val), cytoplasmic + 11 tRNA(Ile), cytoplasmic + 20 tRNA(Leu), cytoplasmic + 3 tRNA(Trp), cytoplasmic + 5 tRNA(Met), cytoplasmic + 5 tRNA(Cys), cytoplasmic + 3 tRNA(His), cytoplasmic + 4 tRNA(Tyr), cytoplasmic + 5 tRNA(Ala), cytoplasmic + 10 tRNA(Asn), cytoplasmic + 6 tRNA(Gln), cytoplasmic + 8 tRNA(Gly), cytoplasmic + 10 tRNA(Lys), cytoplasmic + 6 tRNA(Phe), cytoplasmic + 16 tRNA(Pro), cytoplasmic + 16 tRNA(Ser), cytoplasmic + 3 tRNA(Thr), cytoplasmic + 10 tRNA(Asp), cytoplasmic + 6 s_1583 + 12 s_1591 + KLMA 40380 peptide  (cytoplasm)

16235. r_KLMA_40448_peptide_translation
   293 ATP + 586 H2O + 293 GTP + 7 Val-tRNA(Val) + 14 Ile-tRNA(Ile) + 15 Leu-tRNA(Leu) + 2 Trp-tRNA(Trp) + 6 Met-tRNA(Met) + 3 Cys-tRNA(Cys) + 8 His-tRNA(His) + 7 Tyr-tRNA(Tyr) + 6 Ala-tRNA(Ala) + 7 Asn-tRNA(Asn) + 3 Gln-tRNA(Gln) + 5 Gly-tRNA(Gly) + 12 Lys-tRNA(Lys) + 6 Phe-tRNA(Phe) + 3 Pro-tRNA(Pro) + 11 Ser-tRNA(Ser) + 11 Thr-tRNA(Thr) + 7 Asp-tRNA(Asp) + 6 s_0428 + 7 s_0748 → 586 H+ + 293 ADP + 586 phosphate + 293 GDP + 7 tRNA(Val), cytoplasmic + 14 tRNA(Ile), cytoplasmic + 15 tRNA(Leu), cytoplasmic + 2 tRNA(Trp), cytoplasmic + 6 tRNA(Met), cytoplasmic + 3 tRNA(Cys), cytoplasmic + 8 tRNA(His), cytoplasmic + 7 tRNA(Tyr), cytoplasmic + 6 tRNA(Ala), cytoplasmic + 7 tRNA(Asn), cytoplasmic + 3 tRNA(Gln), cytoplasmic + 5 tRNA(Gly), cytoplasmic + 12 tRNA(Lys), cytoplasmic + 6 tRNA(Phe), cytoplasmic + 3 tRNA(Pro), cytoplasmic + 11 tRNA(Ser), cytoplasmic + 11 tRNA(Thr), cytoplasmic + 7 tRNA(Asp), cytoplasmic + 6 s_1583 + 7 s_1591 + KLMA 40448 peptide  (cytoplasm)

16236. r_KLMA_40481_peptide_translation
   1563 ATP + 3126 H2O + 1563 GTP + 41 Val-tRNA(Val) + 37 Ile-tRNA(Ile) + 91 Leu-tRNA(Leu) + 16 Trp-tRNA(Trp) + 21 Met-tRNA(Met) + 10 Cys-tRNA(Cys) + 16 His-tRNA(His) + 39 Tyr-tRNA(Tyr) + 35 Ala-tRNA(Ala) + 42 Asn-tRNA(Asn) + 19 Gln-tRNA(Gln) + 43 Gly-tRNA(Gly) + 49 Lys-tRNA(Lys) + 45 Phe-tRNA(Phe) + 36 Pro-tRNA(Pro) + 59 Ser-tRNA(Ser) + 57 Thr-tRNA(Thr) + 48 Asp-tRNA(Asp) + 38 s_0428 + 39 s_0748 → 3126 H+ + 1563 ADP + 3126 phosphate + 1563 GDP + 41 tRNA(Val), cytoplasmic + 37 tRNA(Ile), cytoplasmic + 91 tRNA(Leu), cytoplasmic + 16 tRNA(Trp), cytoplasmic + 21 tRNA(Met), cytoplasmic + 10 tRNA(Cys), cytoplasmic + 16 tRNA(His), cytoplasmic + 39 tRNA(Tyr), cytoplasmic + 35 tRNA(Ala), cytoplasmic + 42 tRNA(Asn), cytoplasmic + 19 tRNA(Gln), cytoplasmic + 43 tRNA(Gly), cytoplasmic + 49 tRNA(Lys), cytoplasmic + 45 tRNA(Phe), cytoplasmic + 36 tRNA(Pro), cytoplasmic + 59 tRNA(Ser), cytoplasmic + 57 tRNA(Thr), cytoplasmic + 48 tRNA(Asp), cytoplasmic + 38 s_1583 + 39 s_1591 + KLMA 40481 peptide  (cytoplasm)

16237. r_KLMA_40545_peptide_translation
   1277 ATP + 2554 H2O + 1277 GTP + 30 Val-tRNA(Val) + 43 Ile-tRNA(Ile) + 70 Leu-tRNA(Leu) + 4 Trp-tRNA(Trp) + 7 Met-tRNA(Met) + 5 Cys-tRNA(Cys) + 12 His-tRNA(His) + 27 Tyr-tRNA(Tyr) + 40 Ala-tRNA(Ala) + 36 Asn-tRNA(Asn) + 20 Gln-tRNA(Gln) + 17 Gly-tRNA(Gly) + 84 Lys-tRNA(Lys) + 23 Phe-tRNA(Phe) + 20 Pro-tRNA(Pro) + 57 Ser-tRNA(Ser) + 28 Thr-tRNA(Thr) + 45 Asp-tRNA(Asp) + 22 s_0428 + 48 s_0748 → 2554 H+ + 1277 ADP + 2554 phosphate + 1277 GDP + 30 tRNA(Val), cytoplasmic + 43 tRNA(Ile), cytoplasmic + 70 tRNA(Leu), cytoplasmic + 4 tRNA(Trp), cytoplasmic + 7 tRNA(Met), cytoplasmic + 5 tRNA(Cys), cytoplasmic + 12 tRNA(His), cytoplasmic + 27 tRNA(Tyr), cytoplasmic + 40 tRNA(Ala), cytoplasmic + 36 tRNA(Asn), cytoplasmic + 20 tRNA(Gln), cytoplasmic + 17 tRNA(Gly), cytoplasmic + 84 tRNA(Lys), cytoplasmic + 23 tRNA(Phe), cytoplasmic + 20 tRNA(Pro), cytoplasmic + 57 tRNA(Ser), cytoplasmic + 28 tRNA(Thr), cytoplasmic + 45 tRNA(Asp), cytoplasmic + 22 s_1583 + 48 s_1591 + KLMA 40545 peptide  (cytoplasm)

16238. r_KLMA_40560_peptide_translation
   1777 ATP + 3554 H2O + 1777 GTP + 64 Val-tRNA(Val) + 50 Ile-tRNA(Ile) + 81 Leu-tRNA(Leu) + 19 Trp-tRNA(Trp) + 6 Met-tRNA(Met) + 7 Cys-tRNA(Cys) + 14 His-tRNA(His) + 33 Tyr-tRNA(Tyr) + 56 Ala-tRNA(Ala) + 43 Asn-tRNA(Asn) + 25 Gln-tRNA(Gln) + 66 Gly-tRNA(Gly) + 64 Lys-tRNA(Lys) + 45 Phe-tRNA(Phe) + 33 Pro-tRNA(Pro) + 55 Ser-tRNA(Ser) + 51 Thr-tRNA(Thr) + 66 Asp-tRNA(Asp) + 27 s_0428 + 83 s_0748 → 3554 H+ + 1777 ADP + 3554 phosphate + 1777 GDP + 64 tRNA(Val), cytoplasmic + 50 tRNA(Ile), cytoplasmic + 81 tRNA(Leu), cytoplasmic + 19 tRNA(Trp), cytoplasmic + 6 tRNA(Met), cytoplasmic + 7 tRNA(Cys), cytoplasmic + 14 tRNA(His), cytoplasmic + 33 tRNA(Tyr), cytoplasmic + 56 tRNA(Ala), cytoplasmic + 43 tRNA(Asn), cytoplasmic + 25 tRNA(Gln), cytoplasmic + 66 tRNA(Gly), cytoplasmic + 64 tRNA(Lys), cytoplasmic + 45 tRNA(Phe), cytoplasmic + 33 tRNA(Pro), cytoplasmic + 55 tRNA(Ser), cytoplasmic + 51 tRNA(Thr), cytoplasmic + 66 tRNA(Asp), cytoplasmic + 27 s_1583 + 83 s_1591 + KLMA 40560 peptide  (cytoplasm)

16239. r_KLMA_40599_peptide_translation
   1069 ATP + 2138 H2O + 1069 GTP + 44 Val-tRNA(Val) + 36 Ile-tRNA(Ile) + 64 Leu-tRNA(Leu) + 7 Trp-tRNA(Trp) + 12 Met-tRNA(Met) + 3 Cys-tRNA(Cys) + 10 His-tRNA(His) + 17 Tyr-tRNA(Tyr) + 20 Ala-tRNA(Ala) + 40 Asn-tRNA(Asn) + 21 Gln-tRNA(Gln) + 19 Gly-tRNA(Gly) + 26 Lys-tRNA(Lys) + 24 Phe-tRNA(Phe) + 27 Pro-tRNA(Pro) + 49 Ser-tRNA(Ser) + 28 Thr-tRNA(Thr) + 32 Asp-tRNA(Asp) + 19 s_0428 + 36 s_0748 → 2138 H+ + 1069 ADP + 2138 phosphate + 1069 GDP + 44 tRNA(Val), cytoplasmic + 36 tRNA(Ile), cytoplasmic + 64 tRNA(Leu), cytoplasmic + 7 tRNA(Trp), cytoplasmic + 12 tRNA(Met), cytoplasmic + 3 tRNA(Cys), cytoplasmic + 10 tRNA(His), cytoplasmic + 17 tRNA(Tyr), cytoplasmic + 20 tRNA(Ala), cytoplasmic + 40 tRNA(Asn), cytoplasmic + 21 tRNA(Gln), cytoplasmic + 19 tRNA(Gly), cytoplasmic + 26 tRNA(Lys), cytoplasmic + 24 tRNA(Phe), cytoplasmic + 27 tRNA(Pro), cytoplasmic + 49 tRNA(Ser), cytoplasmic + 28 tRNA(Thr), cytoplasmic + 32 tRNA(Asp), cytoplasmic + 19 s_1583 + 36 s_1591 + KLMA 40599 peptide  (cytoplasm)